Biosynthesis of secondary metabolites - Etheostoma spectabile (orangethroat darter) (part 2 of 3)
KEGG pathway esp01110
Organism: Etheostoma spectabile (orangethroat darter) (Eukaryotes > Animals > Fishes > other Teleostei)
Genes are placed on KEGG's reference pathway by orthology. The organism may not use every step.

## Further reactions
Oxaloacetate <=> Phosphoenolpyruvate. GTP + Oxaloacetate <=> GDP + Phosphoenolpyruvate + CO2 (R00431, EC 4.1.1.32). Catalysed by phosphoenolpyruvate carboxykinase (GTP): pck2 (116672175), pck1 (116687862).
Oxaloacetate <=> Phosphoenolpyruvate. ITP + Oxaloacetate <=> IDP + Phosphoenolpyruvate + CO2 (R00726, EC 4.1.1.32). Catalysed by phosphoenolpyruvate carboxykinase (GTP): pck2, pck1.
Sinapyl alcohol <=> Syringyl lignin (R03919, EC 1.11.1.7). Catalysed by peroxiredoxin 6: prdx6 (116695940), 116698748.
3,4-Dihydroxy-L-phenylalanine <=> Dopamine. 3,4-Dihydroxy-L-phenylalanine <=> Dopamine + CO2 (R02080, EC 4.1.1.28). Catalysed by aromatic-L-amino-acid/L-tryptophan decarboxylase: ddc, 116701058.
Dopamine <=> 3,4-Dihydroxyphenylacetaldehyde. Dopamine + H2O + Oxygen <=> 3,4-Dihydroxyphenylacetaldehyde + Ammonia + Hydrogen peroxide (R04300, EC 1.4.3.21, 1.4.3.4). Catalysed by monoamine oxidase: maoa (116697859), si:ch211-127i16.2 (116704467); primary-amine oxidase: 116675329, 116703269.
L-Tyrosine <=> 3-(4-Hydroxyphenyl)pyruvate. L-Tyrosine + H2O + Oxygen <=> 3-(4-Hydroxyphenyl)pyruvate + Ammonia + Hydrogen peroxide (R00729, EC 1.4.3.2). Catalysed by L-amino-acid oxidase: il4i1 (116680441), 116695345, 116695346, 116695347.
L-Tyrosine <=> 3,4-Dihydroxy-L-phenylalanine. L-Tyrosine + Oxygen <=> 3,4-Dihydroxy-L-phenylalanine + H2O (R00731, EC 1.14.18.1). Catalysed by tyrosinase: tyr (116687073), 116700242.
L-Tyrosine <=> 3-(4-Hydroxyphenyl)pyruvate. L-Tyrosine + 2-Oxoglutarate <=> 3-(4-Hydroxyphenyl)pyruvate + L-Glutamate (R00734, EC 2.6.1.1, 2.6.1.5). Catalysed by tyrosine aminotransferase: 116693420, 116693421; aspartate aminotransferase, cytoplasmic: got1l1, got1; aspartate aminotransferase, mitochondrial: got2b.
L-Tyrosine <=> Tyramine. L-Tyrosine <=> Tyramine + CO2 (R00736, EC 4.1.1.28). Catalysed by aromatic-L-amino-acid/L-tryptophan decarboxylase: ddc, 116701058.
Tyramine <=> Dopamine. Tyramine + Oxygen + NADH + H+ <=> Dopamine + NAD+ + H2O (R02383, EC 1.14.18.1). Catalysed by tyrosinase: tyr, 116700242.
L-Tyrosine <=> 3,4-Dihydroxy-L-phenylalanine. L-Tyrosine + Tetrahydrobiopterin + Oxygen <=> 3,4-Dihydroxy-L-phenylalanine + 4a-Hydroxytetrahydrobiopterin (R07212, EC 1.14.16.2). Catalysed by tyrosine 3-monooxygenase: th2 (116673350), th (116693998).
Coniferyl alcohol <=> Guaiacyl lignin (R02596, EC 1.11.1.7). Catalysed by peroxiredoxin 6: prdx6, 116698748.
4-Coumaryl alcohol <=> p-Hydroxyphenyl lignin (R04007, EC 1.11.1.7). Catalysed by peroxiredoxin 6: prdx6, 116698748.
Dimethylallyl diphosphate <=> tRNA containing 6-isopentenyladenosine. Dimethylallyl diphosphate + tRNA adenine <=> Diphosphate + tRNA containing 6-isopentenyladenosine (R01122, EC 2.5.1.75). Catalysed by tRNA dimethylallyltransferase: trit1 (116701198).
Menaquinone <=> Menaquinol. Menaquinone + H+ + NADH <=> Menaquinol + NAD+ (R02964, EC 1.6.5.2). Catalysed by NAD(P)H dehydrogenase (quinone): nqo1 (116691111), 116695121.
Menaquinone <=> 2,3-Epoxymenaquinone. 2,3-Epoxymenaquinone + Dithiothreitol <=> Menaquinone + Oxidized dithiothreitol + H2O (R09992, EC 1.17.4.4). Catalysed by vitamin-K-epoxide reductase (warfarin-sensitive): vkorc1 (116671110), vkorc1l1 (116700533).
Phylloquinol <=> Phylloquinone. Phylloquinone + NADH + H+ <=> Phylloquinol + NAD+ (R03816, EC 1.6.5.2). Catalysed by NAD(P)H dehydrogenase (quinone): nqo1, 116695121.
Phylloquinone <=> Vitamin K1 epoxide. Phylloquinone + Oxidized dithiothreitol + H2O <=> Vitamin K1 epoxide + Dithiothreitol (R03511, EC 1.17.4.4). Catalysed by vitamin-K-epoxide reductase (warfarin-sensitive): vkorc1, vkorc1l1.
L-Histidine <=> Histamine. L-Histidine <=> Histamine + CO2 (R01167, EC 4.1.1.22). Catalysed by histidine decarboxylase: hdc (116687484).
2-Oxoglutarate <=> Succinyl-CoA. 2-Oxoglutarate + CoA + NAD+ <=> Succinyl-CoA + CO2 + NADH + H+ (R08549, EC 1.2.1.105). Catalysed by 2-oxoglutarate dehydrogenase E1 component: ogdhb (116686171), ogdha (116689903), ogdhl (116705417); dihydrolipoyl dehydrogenase: dld; 2-oxoglutarate dehydrogenase E2 component (dihydrolipoamide succinyltransferase): dlst (116669760), dlst (116706493).
L-Glutamate <=> L-Glutamyl 5-phosphate. ATP + L-Glutamate <=> ADP + L-Glutamyl 5-phosphate (R00239, EC 2.7.2.11). Catalysed by delta-1-pyrroline-5-carboxylate synthetase: aldh18a1 (116671184), 116693915.
L-Glutamate <=> N-Acetyl-L-glutamate. Acetyl-CoA + L-Glutamate <=> CoA + N-Acetyl-L-glutamate (R00259, EC 2.3.1.1). Catalysed by N-acetylglutamate synthase: nags (116703521).
Uroporphyrinogen I <=> Coproporphyrinogen I. Uroporphyrinogen I <=> Coproporphyrinogen I + 4 CO2 (R04972, EC 4.1.1.37). Catalysed by uroporphyrinogen decarboxylase: urod.
Coproporphyrinogen III <=> Coproporphyrin III. Coproporphyrinogen III + 3 Oxygen <=> Coproporphyrin III + 3 Hydrogen peroxide (R04178, EC 1.3.3.15). Catalysed by protoporphyrinogen/coproporphyrinogen III oxidase: ppox.
Heme <=> Biliverdin. Heme + 3 [Reduced NADPH---hemoprotein reductase] + 3 Oxygen <=> Biliverdin + CO + Fe2+ + 3 [Oxidized NADPH---hemoprotein reductase] + 3 H2O (R00311, EC 1.14.14.18). Catalysed by heme oxygenase 1: hmox1a (116702389), hmox1b (116702895); heme oxygenase 2: hmox2b (116702858).
Heme <=> Heme O. Heme + H2O + trans,trans-Farnesyl diphosphate <=> Heme O + Diphosphate (R07411, EC 2.5.1.141). Catalysed by heme o synthase: cox10 (116671074).
Heme O <=> Heme A. Heme O + H2O + 2 Acceptor <=> Heme A + 2 Reduced acceptor (R07412, EC 1.17.99.9). Catalysed by heme a synthase: cox15 (116704960).
3-Phospho-D-glycerate <=> 3-Phospho-D-glyceroyl phosphate. ATP + 3-Phospho-D-glycerate <=> ADP + 3-Phospho-D-glyceroyl phosphate (R01512, EC 2.7.2.3). Catalysed by phosphoglycerate kinase: pgk1 (116701111).
3-Phospho-D-glycerate <=> 3-Phosphonooxypyruvate. 3-Phospho-D-glycerate + NAD+ <=> 3-Phosphonooxypyruvate + NADH + H+ (R01513, EC 1.1.1.95). Catalysed by D-3-phosphoglycerate dehydrogenase / 2-oxoglutarate reductase: phgdh (116697621).
L-Serine <=> Pyruvate. L-Serine <=> Pyruvate + Ammonia (R00220, EC 4.3.1.17, 4.3.1.19). Catalysed by threonine dehydratase: 116705731; L-serine/L-threonine ammonia-lyase: sdsl (116670115), 116686694.
L-Serine <=> O-Phospho-L-serine. O-Phospho-L-serine + H2O <=> L-Serine + Orthophosphate (R00582, EC 3.1.3.3). Catalysed by phosphoserine phosphatase: psph (116671010).
O-Phospho-L-serine <=> 3-Phosphonooxypyruvate. O-Phospho-L-serine + 2-Oxoglutarate <=> 3-Phosphonooxypyruvate + L-Glutamate (R04173, EC 2.6.1.52). Catalysed by phosphoserine aminotransferase: psat1 (116689784).
L-Serine <=> L-Cysteine. L-Serine + Hydrogen sulfide <=> L-Cysteine + H2O (R00891, EC 4.2.1.22). Catalysed by cystathionine beta-synthase: 116673670, cbsb (116698393).
L-Serine <=> L-Cystathionine. L-Serine + L-Homocysteine <=> L-Cystathionine + H2O (R01290, EC 4.2.1.22). Catalysed by cystathionine beta-synthase: 116673670, cbsb.
L-Cystathionine <=> L-Cysteine. L-Cystathionine + H2O <=> L-Cysteine + Ammonia + 2-Oxobutanoate (R01001, EC 4.4.1.1). Catalysed by cystathionine gamma-lyase: cth (116695781).
L-Cystathionine <=> L-Homocysteine. L-Cystathionine + H2O <=> L-Homocysteine + Ammonia + Pyruvate (R01286, EC 4.4.1.13). Catalysed by kynurenine---oxoglutarate transaminase / cysteine-S-conjugate beta-lyase / glutamine---phenylpyruvate transaminase: kyat3 (116695816), kyat1 (116703840).
L-Homocysteine <=> L-Methionine. 5-Methyltetrahydrofolate + L-Homocysteine <=> Tetrahydrofolate + L-Methionine (R00946, EC 2.1.1.13). Catalysed by 5-methyltetrahydrofolate--homocysteine methyltransferase: mtr (116671503).
2-Oxo-5-methylthiopentanoic acid <=> Homomethionine. 2-Oxo-5-methylthiopentanoic acid + L-Amino acid <=> Homomethionine + 2-Oxo acid (R08622, EC 2.6.1.-). Catalysed by branched-chain amino acid aminotransferase: bcat1, bcat2.
L-Homocysteine <=> L-Methionine. Betaine + L-Homocysteine <=> N,N-Dimethylglycine + L-Methionine (R02821, EC 2.1.1.5). Catalysed by betaine-homocysteine S-methyltransferase: 116689207, 116689257.
L-Homocysteine <=> L-Methionine. S-Methyl-L-methionine + L-Homocysteine <=> 2 L-Methionine (R11063, EC 2.1.1.10). Catalysed by homocysteine S-methyltransferase: zgc:172121 (116696066).
D-Glycerate <=> 2-Phospho-D-glycerate. D-Glycerate + ATP <=> 2-Phospho-D-glycerate + ADP (R08572, EC 2.7.1.165). Catalysed by glycerate 2-kinase: glyctk (116688093).
2-Phospho-D-glycerate <=> Phosphoenolpyruvate. 2-Phospho-D-glycerate <=> Phosphoenolpyruvate + H2O (R00658, EC 4.2.1.11). Catalysed by enolase 1/2/3: eno1b (116688133), eno2 (116691260), eno1a (116692356), eno2 (116701506); enolase 4: eno4 (116705640).
2-Phospho-D-glycerate <=> 3-Phospho-D-glycerate (R01518, EC 5.4.2.11). Catalysed by 2,3-bisphosphoglycerate-dependent phosphoglycerate mutase: pgam1b (116704242), pgam2 (116704288), 116704950; bisphosphoglycerate/phosphoglycerate mutase: bpgm (116693930).
Ammonia <=> L-Glutamine. L-Glutamine + H2O <=> L-Glutamate + Ammonia (R00256, EC 3.5.1.2, 6.3.5.5). Catalysed by glutaminase: glsa (116674028), gls2b (116687736), 116692821, glsb (116698330); carbamoyl-phosphate synthase / aspartate carbamoyltransferase / dihydroorotase: cad.
L-Proline <=> (S)-1-Pyrroline-5-carboxylate. L-Proline + NAD+ <=> (S)-1-Pyrroline-5-carboxylate + NADH + H+ (R01248, EC 1.5.1.2). Catalysed by pyrroline-5-carboxylate reductase: pycr3 (116695571), 116702877, pycr1b (116705293), 116707107.
L-Proline <=> (S)-1-Pyrroline-5-carboxylate. L-Proline + NADP+ <=> (S)-1-Pyrroline-5-carboxylate + NADPH + H+ (R01251, EC 1.5.1.2). Catalysed by pyrroline-5-carboxylate reductase: pycr3, 116702877, pycr1b, 116707107.
L-Proline <=> (S)-1-Pyrroline-5-carboxylate. L-Proline + Quinone <=> (S)-1-Pyrroline-5-carboxylate + Hydroquinone (R01253, EC 1.5.5.2). Catalysed by proline dehydrogenase: prodhb (116689392), prodha (116703856).
ATP + Glycerol <=> ADP + sn-Glycerol 3-phosphate (R00847, EC 2.7.1.30). Catalysed by glycerol kinase: gk (116674125), 116697840.
ATP + Glycerone <=> ADP + Glycerone phosphate (R01011, EC 2.7.1.29). Catalysed by triose/dihydroxyacetone kinase / FAD-AMP lyase (cyclizing): tkfc (116669506).
ADP <=> ATP. ATP + H2O <=> ADP + Orthophosphate (R00086, EC 3.6.1.15, 3.6.1.5, 3.6.1.-). Catalysed by adenosinetriphosphatase: 116689497, entpd2b (116704249); apyrase: entpd1 (116671147), entpd3 (116691759); nucleoside-triphosphatase: ntpcr (116705531).
ATP + 1-Acylglycerol <=> ADP + 1-Acyl-sn-glycerol 3-phosphate (R02757, EC 2.7.1.94). Catalysed by acylglycerol kinase: agk (116693764).
Links 1-Acylglycerol and Glycerol. 1-Acylglycerol + H2O <=> Glycerol + Fatty acid (R01351, EC 3.1.1.23). Catalysed by acylglycerol lipase: mgll (116692572); abhydrolase domain-containing protein 16A: abhd16a (116691241).
Links Glycerol and D-Glyceraldehyde. Glycerol + NAD+ <=> D-Glyceraldehyde + NADH + H+ (R01036, EC 1.1.1.21). Catalysed by aldehyde reductase: akr1b1.2 (116673259).
Links D-Glyceraldehyde and D-Glycerate. D-Glyceraldehyde + NAD+ + H2O <=> D-Glycerate + NADH + H+ (R01752, EC 1.2.1.3). Catalysed by aldehyde dehydrogenase (NAD+): 116671899, 116685511, 116690601, aldh3a2b, aldh16a1; aldehyde dehydrogenase family 9 member A1: 116696438, aldh9a1b; aldehyde dehydrogenase family 7 member A1: aldh7a1.
Links Glycerol and Triacylglycerol. Glycerol + Fatty acid <=> Triacylglycerol (R01350, EC 3.1.1.34). Catalysed by lipoprotein lipase: lpla (116695129), lpl2a (116695130).
Links Triacylglycerol and 1,2-Diacyl-sn-glycerol. Triacylglycerol + H2O <=> 1,2-Diacyl-sn-glycerol + Fatty acid (R02250, EC 3.1.1.3). Catalysed by bile salt-stimulated lipase: 116685526, 116689927, 116704324; patatin-like phospholipase domain-containing protein 3: pnpla3 (116673144); pancreatic lipase-related protein 1: 116705651; patatin-like phospholipase domain-containing protein 2: pnpla1 (116692440), 116693591, 116693596, pnpla2 (116694270); hepatic triacylglycerol lipase: lipca (116673255); endothelial lipase: lipg (116689434).
1,2-Diacyl-sn-glycerol <=> Phosphatidate. Phosphatidate + H2O <=> 1,2-Diacyl-sn-glycerol + Orthophosphate (R02239, EC 3.1.3.4). Catalysed by phospholipid phosphatase: plpp2a (116669637), 116689883, plpp3 (116695315), plpp2b (116696156), 116699224, 116700449, ppap2d (116703690), plpp1a (116704809); phosphatidate phosphatase LPIN: lpin2 (116672455), 116688058, lpin1a (116693397), lpin2 (116698513), lpin1b (116706448); diacylglycerol diphosphate phosphatase / phosphatidate phosphatase: plpp5 (116689450), plpp4 (116694377).
Phosphatidylethanolamine <=> Phosphatidate. Phosphatidylethanolamine + H2O <=> Ethanolamine + Phosphatidate (R02051, EC 3.1.4.4). Catalysed by phospholipase D1/2: pld1a (116670513), 116672503, pld2 (116700598); phospholipase D3/4: pld4 (116669814), pld7 (116685934), pld3 (116686976).
Phosphatidate <=> CDP-diacylglycerol. CTP + Phosphatidate <=> Diphosphate + CDP-diacylglycerol (R01799, EC 2.7.7.41). Catalysed by phosphatidate cytidylyltransferase: cds2 (116690059), cds1 (116690316).
Phosphatidylcholine <=> Phosphatidate. Phosphatidylcholine + H2O <=> Phosphatidate + Choline (R01310, EC 3.1.4.4). Catalysed by phospholipase D1/2: pld1a, 116672503, pld2; phospholipase D3/4: pld4, pld7, pld3.
Phosphatidate <=> 1-Acyl-sn-glycerol 3-phosphate. Phosphatidate + CoA <=> 1-Acyl-sn-glycerol 3-phosphate + Acyl-CoA (R02241, EC 2.3.1.51). Catalysed by lysophosphatidate acyltransferase: agpat2 (116703921); lysocardiolipin and lysophospholipid acyltransferase: 116669660, 116679813; lysophospholipid acyltransferase 1/2: mboat2a (116669600), mboat1 (116690850); lysophosphatidic acid acyltransferase / lysophosphatidylinositol acyltransferase: agpat3 (116697973), agpat4 (116704903); lysophosphatidiate acyltransferase: agpat5 (116705392).
1,2-Diacyl-sn-glycerol <=> Phosphatidate. ATP + 1,2-Diacyl-sn-glycerol <=> ADP + Phosphatidate (R02240, EC 2.7.1.107). Catalysed by diacylglycerol kinase (ATP): dgki (116673339), dgkza (116673674), 116678966, 116679869, dgkab (116688501), dgkh (116688994), dgkg (116689865), dgkb (116690924), dgkaa (116692058), dgke (116694522), si:dkey-172j4.3 (116707143).
Links Triacylglycerol and 1,2-Diacyl-sn-glycerol. Triacylglycerol + CoA <=> 1,2-Diacyl-sn-glycerol + Acyl-CoA (R02251, EC 2.3.1.20). Catalysed by diacylglycerol O-acyltransferase 1: dgat1b (116691471), 116693414, 116693415, dgat1a (116701661); diacylglycerol O-acyltransferase 2: 116677659, mogat3b (116700625), dgat2 (116700701).
Phosphatidylcholine <=> (9Z,12Z,15Z)-Octadecatrienoic acid. Phosphatidylcholine + H2O <=> 1-Acyl-sn-glycero-3-phosphocholine + (9Z,12Z,15Z)-Octadecatrienoic acid (R07859, EC 3.1.1.4). Catalysed by secretory phospholipase A2: proca1 (116674121), 116676315, 116689390, 116690410, pla2g12a (116701343), pla2g10 (116702975), pla2g3 (116704003), 116704104, 116704703, 116705112, pla2g12b (116705164); phospholipase B1, membrane-associated: 116669648, 116679816, si:dkey-177p2.18 (116705907), 116706685; cytosolic phospholipase A2: pla2g4ab (116694957), pla2g4c (116703408), pla2g4f.1 (116705632); calcium-independent phospholipase A2: pla2g6 (116700357); HRAS-like suppressor 3: plaat1l (116673733), 116686943, 116686944, 116696091, 116696137, 116696965.
Phosphatidylcholine <=> (9Z,12Z,15Z)-Octadecatrienoic acid. Phosphatidylcholine + H2O <=> 2-Acyl-sn-glycero-3-phosphocholine + (9Z,12Z,15Z)-Octadecatrienoic acid (R07860, EC 3.1.1.32). Catalysed by HRAS-like suppressor 3: plaat1l, 116686943, 116686944, 116696091, 116696137, 116696965.
Phosphatidylethanolamine <=> 1,2-Diacyl-sn-glycerol. Phosphatidylethanolamine + H2O <=> 1,2-Diacyl-sn-glycerol + Ethanolamine phosphate (R02052, EC 3.1.4.62). Catalysed by sphingomyelin synthase / ceramide phosphoethanolamine synthase / phosphatidylethanolamine phospholipase C: sgms2a (116670528), sgms1a (116705374); ceramide phosphoethanolamine synthase / phosphatidylethanolamine phospholipase C: samd8b (116671387), 116705383.
Phosphatidylethanolamine <=> Phosphatidyl-N-methylethanolamine. S-Adenosyl-L-methionine + Phosphatidylethanolamine <=> S-Adenosyl-L-homocysteine + Phosphatidyl-N-methylethanolamine (R02056, EC 2.1.1.17). Catalysed by phosphatidylethanolamine/phosphatidyl-N-methylethanolamine N-methyltransferase: pemt (116671493).
Phosphatidyl-N-methylethanolamine <=> Phosphatidyl-N-dimethylethanolamine. S-Adenosyl-L-methionine + Phosphatidyl-N-methylethanolamine <=> S-Adenosyl-L-homocysteine + Phosphatidyl-N-dimethylethanolamine (R03424, EC 2.1.1.71). Catalysed by phosphatidylethanolamine/phosphatidyl-N-methylethanolamine N-methyltransferase: pemt.
Phosphatidyl-N-dimethylethanolamine <=> Phosphatidylcholine. S-Adenosyl-L-methionine + Phosphatidyl-N-dimethylethanolamine <=> S-Adenosyl-L-homocysteine + Phosphatidylcholine (R01320, EC 2.1.1.71). Catalysed by phosphatidylethanolamine/phosphatidyl-N-methylethanolamine N-methyltransferase: pemt.
Phosphatidylethanolamine <=> 1,2-Diacyl-sn-glycerol. CDP-ethanolamine + 1,2-Diacyl-sn-glycerol <=> CMP + Phosphatidylethanolamine (R02057, EC 2.7.8.1). Catalysed by ethanolaminephosphotransferase: selenoi (116706000); choline/ethanolamine phosphotransferase: 116677572, cept1b (116688596).
Phosphatidylserine <=> Phosphatidylethanolamine. Phosphatidylethanolamine + L-Serine <=> Phosphatidylserine + Ethanolamine (R07376, EC 2.7.8.29). Catalysed by phosphatidylserine synthase 2: ptdss2 (116693327).
ADP <=> ATP. ATP + NDP <=> ADP + Nucleoside triphosphate (R00331, EC 2.7.4.6). Catalysed by nucleoside-diphosphate kinase: nme2b.1 (116671045), nme7 (116696060), nme4 (116703771), nme3 (116703775), nme6 (116706760); adenylate/nucleoside-diphosphate kinase: ak9 (116706307).
L-Ornithine <=> L-Glutamate 5-semialdehyde. L-Ornithine + 2-Oxoglutarate <=> L-Glutamate 5-semialdehyde + L-Glutamate (R00667, EC 2.6.1.13). Catalysed by ornithine--oxo-acid transaminase: oat (116670765).
L-Glutamate 5-semialdehyde <=> L-Glutamyl 5-phosphate. L-Glutamate 5-semialdehyde + Orthophosphate + NADP+ <=> L-Glutamyl 5-phosphate + NADPH + H+ (R03313, EC 1.2.1.41). Catalysed by delta-1-pyrroline-5-carboxylate synthetase: aldh18a1, 116693915.
L-Ornithine <=> Putrescine. L-Ornithine <=> Putrescine + CO2 (R00670, EC 4.1.1.17). Catalysed by ornithine decarboxylase: odc1 (116669919), 116674236.
N-Methylputrescine <=> 1-Methylpyrrolinium. N-Methylputrescine + Oxygen + H+ <=> 1-Methylpyrrolinium + Hydrogen peroxide + Ammonia (R04027, EC 1.4.3.21). Catalysed by primary-amine oxidase: 116675329, 116703269.
S-Adenosylmethioninamine + Putrescine <=> Spermidine. S-Adenosylmethioninamine + Putrescine <=> 5'-Methylthioadenosine + Spermidine (R01920, EC 2.5.1.16). Catalysed by spermidine synthase: srm (116692364).
sn-Glycerol 3-phosphate <=> Glycerone phosphate. sn-Glycerol 3-phosphate + NAD+ <=> Glycerone phosphate + NADH + H+ (R00842, EC 1.1.1.8). Catalysed by glycerol-3-phosphate dehydrogenase (NAD+): gpd1c (116673902), gpd1 (116688269), gpd1l (116690533), 116692825.
sn-Glycerol 3-phosphate <=> Glycerone phosphate. sn-Glycerol 3-phosphate + FAD <=> Glycerone phosphate + FADH2 (R00848, EC 1.1.5.3). Catalysed by glycerol-3-phosphate dehydrogenase: gpd2 (116673801).
sn-Glycerol 3-phosphate <=> 1-Acyl-sn-glycerol 3-phosphate. sn-Glycerol 3-phosphate + Acyl-CoA <=> 1-Acyl-sn-glycerol 3-phosphate + CoA (R00851, EC 2.3.1.15). Catalysed by glycerol-3-phosphate O-acyltransferase 1/2: gpam (116671176), gpat2 (116689439); glycerol-3-phosphate O-acyltransferase 3/4: agpat9l (116689630), gpat4 (116689647).
D-Ribulose 5-phosphate <=> D-Xylulose 5-phosphate (R01529, EC 5.1.3.1). Catalysed by ribulose-phosphate 3-epimerase: rpe (116697948).
4-Hydroxy-3-polyprenylbenzoate <=> 3,4-Dihydroxy-5-polyprenylbenzoate. 4-Hydroxy-3-polyprenylbenzoate + 2 Reduced [2Fe-2S] ferredoxin + Oxygen + 2 H+ <=> 3,4-Dihydroxy-5-polyprenylbenzoate + 2 Oxidized [2Fe-2S] ferredoxin + H2O (R08770, EC 1.14.15.45). Catalysed by 4-hydroxy-3-polyprenylbenzoate 5-hydroxylase / 2-methoxy-6-polyprenylphenol 4-hydroxylase: coq6 (116669692).
3,4-Dihydroxy-5-polyprenylbenzoate <=> 3-Methoxy-4-hydroxy-5-polyprenylbenzoate. 3,4-Dihydroxy-5-polyprenylbenzoate + S-Adenosyl-L-methionine <=> 3-Methoxy-4-hydroxy-5-polyprenylbenzoate + S-Adenosyl-L-homocysteine (R08771, EC 2.1.1.114). Catalysed by polyprenyldihydroxybenzoate methyltransferase / 3-demethylubiquinol 3-O-methyltransferase: coq3 (116691632).
3-Methoxy-4-hydroxy-5-polyprenylbenzoate <=> 2-Polyprenyl-6-methoxyphenol. 3-Methoxy-4-hydroxy-5-polyprenylbenzoate <=> 2-Polyprenyl-6-methoxyphenol + CO2 (R08772, EC 4.1.1.130). Catalysed by 4-hydroxy-3-methoxy-5-polyprenylbenzoate decarboxylase: coq4 (116703986).
2-Polyprenyl-6-methoxyphenol <=> 2-Polyprenyl-6-methoxy-1,4-benzoquinone. 2-Polyprenyl-6-methoxyphenol + Oxygen <=> 2-Polyprenyl-6-methoxy-1,4-benzoquinone + H2O (R08773, EC 1.14.13.-). Catalysed by 4-hydroxy-3-polyprenylbenzoate 5-hydroxylase / 2-methoxy-6-polyprenylphenol 4-hydroxylase: coq6.
2-Polyprenyl-6-methoxy-1,4-benzoquinone <=> 2-Polyprenyl-3-methyl-6-methoxy-1,4-benzoquinone. 2-Polyprenyl-6-methoxy-1,4-benzoquinone + S-Adenosyl-L-methionine <=> 2-Polyprenyl-3-methyl-6-methoxy-1,4-benzoquinone + S-Adenosyl-L-homocysteine (R08774). Catalysed by 2-methoxy-6-polyprenyl-1,4-benzoquinol methylase: coq5.
2-Polyprenyl-3-methyl-6-methoxy-1,4-benzoquinone <=> 2-Polyprenyl-3-methyl-5-hydroxy-6-methoxy-1,4-benzoquinone. 2-Polyprenyl-3-methyl-6-methoxy-1,4-benzoquinone + Reduced acceptor + Oxygen <=> 2-Polyprenyl-3-methyl-5-hydroxy-6-methoxy-1,4-benzoquinone + Acceptor + H2O (R08775, EC 1.14.13.-). Catalysed by 3-demethoxyubiquinol 3-hydroxylase: coq7.
2-Polyprenyl-3-methyl-5-hydroxy-6-methoxy-1,4-benzoquinone <=> Ubiquinone. 2-Polyprenyl-3-methyl-5-hydroxy-6-methoxy-1,4-benzoquinone + S-Adenosyl-L-methionine <=> Ubiquinone + S-Adenosyl-L-homocysteine (R08781, EC 2.1.1.64). Catalysed by polyprenyldihydroxybenzoate methyltransferase / 3-demethylubiquinol 3-O-methyltransferase: coq3.
2-Polyprenyl-3-methyl-6-methoxy-1,4-benzoquinone <=> 2-Polyprenyl-3-methyl-5-hydroxy-6-methoxy-1,4-benzoquinone. 2-Polyprenyl-3-methyl-6-methoxy-1,4-benzoquinone + NADH + Oxygen <=> 2-Polyprenyl-3-methyl-5-hydroxy-6-methoxy-1,4-benzoquinone + NAD+ + H2O (R13408, EC 1.14.13.253). Catalysed by 3-demethoxyubiquinone 3-hydroxylase (NADH): coq7.
D-Fructose 6-phosphate <=> D-Fructose 1,6-bisphosphate. ATP + D-Fructose 6-phosphate <=> ADP + D-Fructose 1,6-bisphosphate (R00756, EC 2.7.1.11). Catalysed by 6-phosphofructokinase 1: pfkpa (116672022), pfkmb (116688707), 116693243, pfkla (116697682), 116699378.
D-Fructose 1,6-bisphosphate <=> Glycerone phosphate + D-Glyceraldehyde 3-phosphate (R01068, EC 4.1.2.13). Catalysed by fructose-bisphosphate aldolase, class I: aldoab (116671312), aldoca (116678020), aldob (116696892), aldocb (116700032), 116703533.
D-Glyceraldehyde 3-phosphate <=> Glycerone phosphate (R01015, EC 5.3.1.1). Catalysed by triosephosphate isomerase (TIM): tpi1b (116691298), 116701507.
D-Glyceraldehyde 3-phosphate <=> 3-Phospho-D-glyceroyl phosphate. D-Glyceraldehyde 3-phosphate + Orthophosphate + NAD+ <=> 3-Phospho-D-glyceroyl phosphate + NADH + H+ (R01061, EC 1.2.1.12). Catalysed by glyceraldehyde 3-phosphate dehydrogenase (phosphorylating): gapdh (116691277), 116701905; glyceraldehyde-3-phosphate dehydrogenase (phosphorylating), spermatogenic: gapdhs (116690952).
D-Glyceraldehyde 3-phosphate + D-Fructose 6-phosphate <=> D-Erythrose 4-phosphate + D-Xylulose 5-phosphate. D-Fructose 6-phosphate + D-Glyceraldehyde 3-phosphate <=> D-Erythrose 4-phosphate + D-Xylulose 5-phosphate (R01067, EC 2.2.1.1). Catalysed by transketolase: 116688186, tktb (116692420), tkt (116692933).
D-Glyceraldehyde 3-phosphate + Sedoheptulose 7-phosphate <=> D-Xylulose 5-phosphate + D-Ribose 5-phosphate. Sedoheptulose 7-phosphate + D-Glyceraldehyde 3-phosphate <=> D-Ribose 5-phosphate + D-Xylulose 5-phosphate (R01641, EC 2.2.1.1). Catalysed by transketolase: 116688186, tktb, tkt.
D-Ribose 5-phosphate <=> 5-Phospho-alpha-D-ribose 1-diphosphate. ATP + D-Ribose 5-phosphate <=> AMP + 5-Phospho-alpha-D-ribose 1-diphosphate (R01049, EC 2.7.6.1). Catalysed by ribose-phosphate pyrophosphokinase: prps2 (116674146), prps1b (116697031).
D-Ribose 5-phosphate <=> D-Ribulose 5-phosphate (R01056, EC 5.3.1.6). Catalysed by ribose 5-phosphate isomerase A: rpia (116686949).
D-Glyceraldehyde 3-phosphate + Sedoheptulose 7-phosphate <=> D-Erythrose 4-phosphate + D-Fructose 6-phosphate. Sedoheptulose 7-phosphate + D-Glyceraldehyde 3-phosphate <=> D-Erythrose 4-phosphate + D-Fructose 6-phosphate (R08575, EC 2.2.1.2). Catalysed by transaldolase: taldo1 (116692892).
D-Fructose 6-phosphate <=> D-Fructose 1,6-bisphosphate. D-Fructose 1,6-bisphosphate + H2O <=> D-Fructose 6-phosphate + Orthophosphate (R00762, EC 3.1.3.11). Catalysed by fructose-1,6-bisphosphatase I: fbp1a (116688866), fbp2 (116690027), fbp1b (116704229).
L-2-Aminoadipate <=> 2-Oxoadipate. L-2-Aminoadipate + 2-Oxoglutarate <=> 2-Oxoadipate + L-Glutamate (R01939, EC 2.6.1.39). Catalysed by kynurenine/2-aminoadipate aminotransferase: aadat (116707263).
2-Oxoadipate <=> Glutaryl-CoA. 2-Oxoadipate + CoA + NAD+ <=> Glutaryl-CoA + CO2 + NADH + H+ (R01933, EC 1.2.1.-). Catalysed by dihydrolipoyl dehydrogenase: dld; 2-oxoglutarate dehydrogenase E2 component (dihydrolipoamide succinyltransferase): dlst; 2-oxoadipate dehydrogenase E1 component: dhtkd1 (116694289).
Glutaryl-CoA <=> Crotonoyl-CoA. Glutaryl-CoA + Electron-transferring flavoprotein <=> Crotonoyl-CoA + Reduced electron-transferring flavoprotein + CO2 (R02488, EC 1.3.8.6). Catalysed by glutaryl-CoA dehydrogenase: gcdha (116696490).
